CL_bin_8_pep (JianfengLiu1/Biohydrogen_GEMs_iMeta): Stickland Reaction
Organism: an organism or community that the file does not name
4 reactions and 6 genes.
The model file names no subsystems; reactions are grouped by the subsystem or pathway that their identifiers have in BiGG, VMH, KEGG or MetaCyc, so a group may be only a fragment of its pathway.

1. SR5
   Glycine betaine + Phosphate + Reduced thioredoxin + H+ → Acetyl phosphate + H2O + Trimethylamine + Oxidized thioredoxin  (cytosol)
   Genes: (CL_bin_8_GM001009 and CL_bin_8_GM001013) or (CL_bin_8_GM001010 and CL_bin_8_GM001012)

2. VOR2bE
   3-Methyl-2-oxobutanoate + CoA + Oxidized ferredoxin → CO2 + Reduced ferredoxin + H+ + Isobutyryl-CoA  (cytosol)
   Genes: CL_bin_8_GM001585

3. PIBT
   Isobutyryl-CoA + Phosphate → CoA + Isobutanoylphosphate  (cytosol)
   Genes: CL_bin_8_GM001290

4. SR3
   ADP + H+ + Isobutanoylphosphate → ATP + Isobutyric acid  (cytosol)